Methane metabolism in Mesoplasma florum (strain ATCC 33453 / NBRC 100688 / NCTC 11704 / L1)
Subsystem of Path2Models BMID000000141045, a genome-scale metabolic model of Mesoplasma florum (strain ATCC 33453 / NBRC 100688 / NCTC 11704 / L1). It holds 14 reactions and 20 genes.
The model assigns no subsystems; reactions are grouped by the KEGG pathway of their KEGG reaction, so a group may be only a fragment of its pathway. Arrows are two-way because the pipeline did not curate directions.

1. D-fructose-1,6-bisphosphate D-glyceraldehyde-3-phosphate-lyase (glycerone-phosphate-forming), EC 4.1.2.13
   D-fructofuranose 1,6-bisphosphate(4-) ⇌ D-glyceraldehyde 3-phosphate + glycerone phosphate  (intracellular)
   Genes: fba

2. ATP:glycerone phosphotransferase, EC 2.7.1.29
   H(+) + ADP + glycerone phosphate ⇌ ATP + glycerone  (intracellular)
   Genes: MetaCyc_GHIB_250_MONOMER

3. 2-Phospho-D-glycerate 2,3-phosphomutase, EC 5.4.2.1, 5.4.2.4
   3-phospho-D-glycerate ⇌ 2-phospho-D-glycerate  (intracellular)
   Genes: gpmI or MetaCyc_GHIB_522_MONOMER

4. 2-phospho-D-glycerate hydro-lyase (phosphoenolpyruvate-forming), EC 4.2.1.11
   H2O + phosphoenolpyruvate ⇌ 2-phospho-D-glycerate  (intracellular)
   Genes: eno or MetaCyc_GHIB_488_MONOMER

5. ATP:D-fructose-6-phosphate 1-phosphotransferase, EC 2.7.1.11
   H(+) + D-fructofuranose 1,6-bisphosphate(4-) + ADP ⇌ ATP + beta-D-fructofuranose 6-phosphate(2-)  (intracellular)
   Genes: pfkA or MetaCyc_GHIB_195_MONOMER

6. D-Fructose-1,6-bisphosphate 1-phosphohydrolase, EC 3.1.3.11
   H2O + D-fructofuranose 1,6-bisphosphate(4-) ⇌ beta-D-fructofuranose 6-phosphate(2-) + phosphate  (intracellular)
   Genes: pfkA

7. acetyl-CoA:phosphate acetyltransferase, EC 2.3.1.8
   CoA + acetyl phosphate(2-) ⇌ acetyl-CoA(4-) + phosphate  (intracellular)
   Genes: pta or MetaCyc_GHIB_64_MONOMER

8. pyruvate:ferredoxin 2-oxidoreductase (CoA-acetylating), EC 1.2.7.-, 1.2.7.1
   H(+) + CO(2) + reduced ferredoxin + acetyl-CoA(4-) ⇌ CoA + oxidized ferredoxin + pyruvate  (intracellular)
   Genes: pdhA or MFL_RS00200 or MFL_RS00205 or lpdA

9. ATP:pyruvate,water phosphotransferase, EC 2.7.9.2
   H2O + pyruvate + ATP ⇌ 2 H(+) + AMP + phosphoenolpyruvate + phosphate  (intracellular)
   Genes: pyk

10. ATP:acetate phosphotransferase, EC 2.7.2.1, 2.7.2.15
   acetyl phosphate(2-) + ADP ⇌ acetate + ATP  (intracellular)
   Genes: MFL_RS00220 or MetaCyc_GHIB_65_MONOMER

11. (S)-malate:NAD+ oxidoreductase, EC 1.1.1.299, 1.1.1.37, 1.1.1.38
   H(+) + NADH(2-) + oxaloacetate ⇌ NAD(+) + (S)-malate  (intracellular)
   Genes: MetaCyc_GHIB_616_MONOMER

12. 5,10-Methylenetetrahydrofolate:glycine hydroxymethyltransferase, EC 2.1.2.1
   (6R)-5,10-methylenetetrahydrofolate + H2O + glycine ⇌ L-serine + (6S)-5,6,7,8-tetrahydrofolate  (intracellular)
   Genes: MFL_RS00540 or MetaCyc_GHIB_127_MONOMER

13. 5,10-methylenetetrahydromethanopterin:glycine hydroxymethyltransferase, EC 2.1.2.-, 2.1.2.1
   H2O + glycine + 5,10-methylenetetrahydromethanopterin(3-) ⇌ L-serine + 5,6,7,8-tetrahydromethanopterin(3-)  (intracellular)
   Genes: MFL_RS00540

14. L-Serine:glyoxylate aminotransferase, EC 2.6.1.45
   L-serine + glyoxylate ⇌ glycine + 3-hydroxypyruvate  (intracellular)
   Genes: MFL_RS00540